One subsystem of Path2Models BMID000000142427, a genome-scale metabolic model of Azotobacter vinelandii CA: 2 reactions and 3 genes.
The model assigns no subsystems; reactions are grouped by the KEGG pathway of their KEGG reaction, so a group may be only a fragment of its pathway. Arrows are two-way because the pipeline did not curate directions.

- H(+) + NADH(2-) + retinal <-> all-trans-retinol + NAD(+) in the intracellular. retinol:NAD+ oxidoreductase (EC 1.1.1.1, 1.1.1.105), encoded by AvCA_00880 or AvCA_07960 or AvCA_38750.
- H(+) + retinal + NADPH <-> all-trans-retinol + NADP(+) in the intracellular. retinol: NADP+ oxidoreductase (EC 1.1.1.-, 1.1.1.105, 1.1.1.300), encoded by AvCA_00880 or AvCA_07960 or AvCA_38750.

Subsystem: Retinol metabolism